Cardiolipin Biosynthesis CL(i-13:0/a-17:0/i-24:0/i-13:0)[rac] (SMP0368505)

Organism: Homo sapiens
Category: Metabolite Pathway / Metabolic

Description
Cardiolipin (CL) is an important component of the inner mitochondrial membrane where it constitutes about 20% of the total lipid composition. It is essential for the optimal function of numerous enzymes that are involved in mitochondrial energy metabolism (Wikipedia). Cardiolipin biosynthesis occurs mainly in the mitochondria, but there also exists an alternative synthesis route for CDP-diacylglycerol that takes place in the endoplasmic reticulum. This second route may supplement this pathway. All membrane-localized enzymes are coloured dark green in the image. First, dihydroxyacetone phosphate (or glycerone phosphate) from glycolysis is used by the cytosolic enzyme glycerol-3-phosphate dehydrogenase [NAD(+)] to synthesize sn-glycerol 3-phosphate. Second, the mitochondrial outer membrane enzyme glycerol-3-phosphate acyltransferase esterifies an acyl-group to the sn-1 position of sn-glycerol 3-phosphate to form 1-acyl-sn-glycerol 3-phosphate (lysophosphatidic acid or LPA). Third, the enzyme 1-acyl-sn-glycerol-3-phosphate acyltransferase converts LPA into phosphatidic acid (PA or 1,2-diacyl-sn-glycerol 3-phosphate) by esterifying an acyl-group to the sn-2 position of the glycerol backbone. PA is then transferred to the inner mitochondrial membrane to continue cardiolipin synthesis. Fourth, magnesium-dependent phosphatidate cytidylyltransferase catalyzes the conversion of PA into CDP-diacylglycerol. Fifth, CDP-diacylglycerol--glycerol-3-phosphate 3-phosphatidyltransferase synthesizes phosphatidylglycerophosphate (PGP). Sixth, phosphatidylglycerophosphatase and protein-tyrosine phosphatase dephosphorylates PGP to form phosphatidylglycerol (PG). Last, cardiolipin synthase catalyzes the synthesis of cardiolipin by transferring a phosphatidyl group from a second CDP-diacylglycerol to PG. It requires a divalent metal cation cofactor.

Reactions among these elements
1. Dihydroxyacetone phosphate + NADH => Glycerol 3-phosphate + NAD; catalysed by Glycerol-3-phosphate dehydrogenase [NAD(+)], cytoplasmic (GPD1)
2. Isotridecanoyl-CoA + Glycerol 3-phosphate => Coenzyme A + LysoPA(i-13:0/0:0); catalysed by Glycerol-3-phosphate acyltransferase (GPAM)
3. LysoPA(i-13:0/0:0) + Anteisoheptadecanoyl-CoA => PA(i-13:0/a-17:0) + Coenzyme A; catalysed by 1-Acyl-sn-glycerol-3-phosphate acyltransferase epsilon (AGPAT5)
4. Cytidine triphosphate + PA(i-13:0/a-17:0) => Pyrophosphate + CDP-DG(i-13:0/a-17:0); catalysed by Phosphatidate cytidylyltransferase 2 (CDS2)
5. CDP-DG(i-13:0/a-17:0) + Glycerol 3-phosphate => PGP(i-13:0/a-17:0) + Cytidine monophosphate; catalysed by CDP-diacylglycerol--glycerol-3-phosphate 3-phosphatidyltransferase, mitochondrial (PGS1)

Proteins
Glycerol-3-phosphate dehydrogenase [NAD(+)], cytoplasmic (GPD1, P21695); 1-Acyl-sn-glycerol-3-phosphate acyltransferase epsilon (AGPAT5, Q9NUQ2); Phosphatidate cytidylyltransferase 2 (CDS2, O95674); CDP-diacylglycerol--glycerol-3-phosphate 3-phosphatidyltransferase, mitochondrial (PGS1, Q32NB8); Phosphatidylglycerophosphatase and protein-tyrosine phosphatase 1 (PTPMT1, Q8WUK0); Cardiolipin synthase (CRLS1, Q9UJA2); Glycerol-3-phosphate acyltransferase

Genes in the diagram
GPAM

Metabolites
Anteisoheptadecanoyl-CoA; CDP-DG(i-13:0/a-17:0); CDP-DG(i-24:0/i-13:0); Coenzyme A; Cytidine monophosphate; Cytidine triphosphate; Dihydroxyacetone phosphate; Glycerol 3-phosphate; Hydrogen Ion; Isotridecanoyl-CoA; LysoPA(i-13:0/0:0); NAD; NADH; PA(i-13:0/a-17:0); PG(16:0/16:0); PGP(i-13:0/a-17:0); Phosphate; Pyrophosphate; Water

References
PMID 16678169, PMID 21173190, PMID 22409430, PMID 16460752, PMID 24549054, PMID 7772607, PMID 14702039, PMID 17974005